One subsystem of 702439.159 (emmamglass/Bacterial_Pathogens_GENRE_Database), a genome-scale metabolic model of Prevotella nigrescens F0103: 5 reactions and 12 genes.
The model file names no subsystems; reactions are grouped by the subsystem or pathway that their identifiers have in BiGG, VMH, KEGG or MetaCyc, so a group may be only a fragment of its pathway.
Gene identifiers with a prefix, such as pit:PIN17_A1328, appear to be sequence matches in KEGG and can belong to other species.

- Carbamate + ATP <-> ADP + Carbamoylphosphate in the cytosol. ATP:carbamate phosphotransferase (EC 2.7.2.2), encoded by pit:PIN17_A1328 or haxi:HAALTHF_04080n or pit:PIN17_A1327.
- Hydroxylamine + NADH + 2 H+ -> H2O + NAD + NH3 in the cytosol. Hydroxylamine Reductase (Nadh) (EC 1.7.1.10, 1.7.99.1), encoded by pit:PIN17_A1463 or mew:MSWAN_2151.
- 2 NO + AH2 <-> Nitrous oxide + H2O + A in the cytosol. Nitrous-Oxide:Ferricytochrome-C Oxidoreductase (EC 1.7.2.5), encoded by tam:Theam_1825.
- N2 + 16 H2O + 16 ATP + 8 Reducedferredoxin <-> H2 + 16 ADP + 16 Phosphate + 2 NH3 + 6 H+ + 8 Oxidizedferredoxin in the cytosol. reduced ferredoxin:dinitrogen oxidoreductase (ATP-hydrolysing) (EC 1.18.6.1), encoded by taci:TDSAC_1033 or mvn:Mevan_1152.
- 2 H2O + NH3 + 6 Cytochrome c3+ <-> Nitrite + 7 H+ + 6 Cytochrome c2+ in the cytosol. ammonia:ferricytochrome-c oxidoreductase (EC 1.7.2.2), encoded by pit:PIN17_A1458 or pit:PIN17_A1457 or yfr:AW19_1623 or aseg:NCTC10977_00894.

Subsystem: Nitrogen metabolism